One subsystem of Gut microbiome atlas model msp_0410, a genome-scale metabolic model of Clostridiales bacterium CIM:MAG 131 (metagenomic species pangenome msp_0410): 10 reactions.
The model file names no subsystems; reactions are grouped by the subsystem or pathway that their identifiers have in BiGG, VMH, KEGG or MetaCyc, so a group may be only a fragment of its pathway.

1. 1-(5-Phospho-D-ribosyl)-ATP:pyrophosphate phosphoribosyl-transferase, EC 2.4.2.17
   ATP + PRPP → PPi + Phosphoribosyl-ATP  (cytosol)

2. Phosphoribosyl-ATP pyrophosphohydrolase, EC 3.6.1.31
   H2O + Phosphoribosyl-ATP → PPi + Phosphoribosyl-AMP  (cytosol)

3. 1-(5-phospho-D-ribosyl)-AMP 1,6-hydrolase, EC 3.5.4.19
   H2O + Phosphoribosyl-AMP ⇌ phosphoribosylformiminoaicar-phosphate  (cytosol)

4. N-(5'-Phospho-D-ribosylformimino)-5-amino-1-, EC 5.3.1.16
   phosphoribosylformiminoaicar-phosphate ⇌ phosphoribulosylformimino-AICAR-phosphate  (cytosol)

5. Imidazole-glycerol-3-phosphate synthase, EC 2.4.2.-, 4.1.3.-, 4.3.2.10
   L-Glutamine + phosphoribulosylformimino-AICAR-phosphate → L-Glutamate + H+ + D-erythro-imidazol-glycerol-phosphate + AICAR  (cytosol)

6. 5-Amino-2-oxopentanoate:2-oxoglutarate aminotransferase, EC 2.6.1.9
   2-Oxoglutarate + L-histidinol-phosphate ⇌ L-Glutamate + imidazole acetol-phosphate  (cytosol)

7. D-erythro-1-(Imidazol-4-yl)glycerol 3-phosphate hydro-lyase, EC 4.2.1.19
   D-erythro-imidazol-glycerol-phosphate → H2O + imidazole acetol-phosphate  (cytosol)

8. 4-imidazolone-5-propanoate amidohydrolase, EC 3.5.2.7
   H2O + 4-Imidazolone-5-propanoate → N-Formimino-L-glutamate  (cytosol)

9. L-Histidinol-phosphate phosphohydrolase, EC 3.1.3.15
   H2O + L-histidinol-phosphate → Phosphate + H+ + L-Histidinol  (cytosol)

10. Imidazole acetaldehyde:NAD+ oxidoreductase, EC 1.2.1.3
   H2O + NAD + Imidazole acetaldehyde → NADH + 2 H+ + 4-Imidazoleacetate  (cytosol)

Subsystem: Histidine metabolism